One subsystem of Lactobacillus delbrueckii subsp. delbrueckii strain NBRC 3202 (Tjmoutinho/Lactobacillus), a genome-scale metabolic model of Lactobacillus delbrueckii subsp. delbrueckii: 48 reactions and 35 genes.
The model file names no subsystems; reactions are grouped by the subsystem or pathway that their identifiers have in BiGG, VMH, KEGG or MetaCyc, so a group may be only a fragment of its pathway.

1. guanosine-3',5'-bis(diphosphate) 3'-diphosphohydrolase, EC 3.1.7.2
   H2O + Guanosine 3',5'-bis(diphosphate) → PPi + GDP  (cytosol)
   Genes: 83684_._12_._peg_._741

2. ATP:AMP phosphotransferase, EC 2.7.4.3
   ATP + AMP + H+ ⇌ 2 ADP  (cytosol)
   Genes: 83684_._12_._peg_._82

3. 2'-Deoxyguanosine 5'-triphosphate:oxydized-thioredoxin 2'-oxidoreductase, EC 1.17.4.2
   GTP + trdrd → H2O + dGTP + trdox  (cytosol)
   Genes: 83684_._12_._peg_._934

4. 5-phosphoribosylamine:diphosphate phospho-alpha-D-ribosyltransferase (glutamate-amidating), EC 2.4.2.14
   H2O + L-Glutamine + PRPP → PPi + L-Glutamate + H+ + 5-Phosphoribosylamine  (cytosol)
   Genes: 83684_._12_._peg_._615

5. 5-Phospho-D-ribosylamine:glycine ligase (ADP-forming), EC 6.3.4.13
   ATP + Glycine + 5-Phosphoribosylamine → ADP + Phosphate + H+ + GAR  (cytosol)
   Genes: 83684_._12_._peg_._619

6. 10-Formyltetrahydrofolate:5'-phosphoribosylglycinamide formyltransferase, EC 2.1.2.2
   10-Formyltetrahydrofolate + GAR ⇌ H+ + Tetrahydrofolate + N-Formyl-GAR  (cytosol)
   Genes: 83684_._12_._peg_._617 or 83684_._12_._peg_._617

7. 10-Formyltetrahydrofolate:5'-phosphoribosyl-5-amino-4-imidazolecarboxamide formyltransferase, EC 2.1.2.3
   10-Formyltetrahydrofolate + AICAR ⇌ Tetrahydrofolate + FAICAR  (cytosol)
   Genes: 83684_._12_._peg_._618 and 83684_._12_._peg_._618

8. IMP 1,2-hydrolase (decyclizing), EC 2.1.2.3, 3.5.4.10
   H2O + IMP ⇌ FAICAR  (cytosol)
   Genes: 83684_._12_._peg_._618 and 83684_._12_._peg_._618

9. 5'-Phosphoribosylformylglycinamide:L-glutamine amido-ligase (ADP-forming), EC 6.3.5.3
   H2O + ATP + L-Glutamine + N-Formyl-GAR → ADP + Phosphate + L-Glutamate + H+ + 5'-Phosphoribosylformylglycinamidine  (cytosol)
   Genes: 83684_._12_._peg_._612 and 83684_._12_._peg_._613 and 83684_._12_._peg_._614

10. 2-(Formamido)-N1-(5-phosphoribosyl)acetamidine cyclo-ligase (ADP-forming), EC 6.3.3.1
   ATP + 5'-Phosphoribosylformylglycinamidine ⇌ ADP + Phosphate + H+ + AIR  (cytosol)
   Genes: 83684_._12_._peg_._616 or 83684_._12_._peg_._616

11. Adenosine 5'-monophosphate phosphohydrolase, EC 3.1.3.5
   H2O + AMP → Phosphate + Adenosine  (cytosol)
   Genes: 83684_._12_._peg_._1049

12. Adenosine ribohydrolase, EC 3.2.2.1, 3.2.2.7, 3.2.2.8
   H2O + Adenosine ⇌ D-Ribose + Adenine  (cytosol)
   Genes: 83684_._12_._peg_._1084

13. Xanthosine ribohydrolase, EC 3.2.2.1, 3.2.2.8
   H2O + Xanthosine ⇌ D-Ribose + XAN  (cytosol)
   Genes: 83684_._12_._peg_._1084

14. Inosine ribohydrolase, EC 3.2.2.1, 3.2.2.2, 3.2.2.8
   H2O + Inosine ⇌ D-Ribose + HYXN  (cytosol)
   Genes: 83684_._12_._peg_._1084

15. Guanosine ribohydrolase, EC 3.2.2.1, 3.2.2.8
   H2O + Guanosine ⇌ D-Ribose + Guanine  (cytosol)
   Genes: 83684_._12_._peg_._1084

16. GMP:diphosphate 5-phospho-alpha-D-ribosyltransferase, EC 2.4.2.22, 2.4.2.7, 2.4.2.8
   PRPP + Guanine → PPi + H+ + GMP  (cytosol)
   Genes: 83684_._12_._peg_._558

17. inosine-5'-phosphate:NADP+ oxidoreductase (aminating), EC 1.6.6.8, 1.7.1.7
   NADPH + 2 H+ + GMP → NADP + NH3 + IMP  (cytosol)
   Genes: 83684_._12_._peg_._1013

18. IMP:L-aspartate ligase (GDP-forming), EC 6.3.4.4
   GTP + L-Aspartate + IMP → Phosphate + GDP + 2 H+ + Adenylosuccinate  (cytosol)
   Genes: 83684_._12_._peg_._1012

19. N6-(1,2-dicarboxyethyl)AMP AMP-lyase (fumarate-forming), EC 4.3.2.2
   Adenylosuccinate ⇌ AMP + Fumarate  (cytosol)
   Genes: 83684_._12_._peg_._610 or 83684_._12_._peg_._610

20. 1-(5'-Phosphoribosyl)-5-amino-4-(N-succinocarboxamide)-imidazole AMP-lyase, EC 4.3.2.2
   SAICAR ⇌ H+ + Fumarate + AICAR  (cytosol)
   Genes: 83684_._12_._peg_._610 or 83684_._12_._peg_._610

21. Inosine 5'-monophosphate phosphohydrolase, EC 3.1.3.5, 3.1.3.99
   H2O + IMP → Phosphate + Inosine  (cytosol)
   Genes: 83684_._12_._peg_._1049

22. IMP:NAD+ oxidoreductase, EC 1.1.1.205
   H2O + NAD + IMP ⇌ NADH + H+ + XMP  (cytosol)
   Genes: 83684_._12_._peg_._1020

23. Xanthosine 5'-phosphate phosphohydrolase, EC 3.1.3.5
   H2O + XMP → Phosphate + Xanthosine  (cytosol)
   Genes: 83684_._12_._peg_._1049

24. Guanosine 5'-monophosphate phosphohydrolase, EC 3.1.3.5
   H2O + GMP → Phosphate + Guanosine  (cytosol)
   Genes: 83684_._12_._peg_._1049

25. ATP:GMP phosphotransferase, EC 2.7.4.8
   ATP + H+ + GMP ⇌ ADP + GDP  (cytosol)
   Genes: 83684_._12_._peg_._643 or 83684_._12_._peg_._643

26. Guanine aminohydrolase, EC 3.5.4.3
   H2O + H+ + Guanine → NH3 + XAN  (cytosol)
   Genes: 83684_._12_._peg_._595 or 83684_._12_._peg_._596

27. XMP:pyrophosphate phosphoribosyltransferase, EC 2.4.2.22, 2.4.2.8
   PRPP + XAN → PPi + H+ + XMP  (cytosol)
   Genes: 83684_._12_._peg_._558 or 83684_._12_._peg_._1019

28. IMP:diphosphate phospho-D-ribosyltransferase, EC 2.4.2.8
   PRPP + HYXN → PPi + H+ + IMP  (cytosol)
   Genes: 83684_._12_._peg_._558

29. AMP:diphosphate phospho-D-ribosyltransferase, EC 2.4.2.7, 2.4.2.8
   PRPP + Adenine → PPi + AMP + H+  (cytosol)
   Genes: 83684_._12_._peg_._506

30. ATP:adenosine 5'-phosphotransferase, EC 2.7.1.20, 2.7.1.74
   ATP + Adenosine ⇌ ADP + AMP + H+  (cytosol)
   Genes: 83684_._12_._peg_._991

31. Adenosine aminohydrolase, EC 3.5.4.4
   H2O + H+ + Adenosine → NH3 + Inosine  (cytosol)
   Genes: 83684_._12_._peg_._595 or 83684_._12_._peg_._596

32. 1-(5-Phosphoribosyl)-5-amino-4-carboxyimidazole:L-aspartate ligase (ADP-forming), EC 6.3.2.6
   ATP + L-Aspartate + 5'-Phosphoribosyl-4-carboxy-5-aminoimidazole → ADP + Phosphate + H+ + SAICAR  (cytosol)
   Genes: 83684_._12_._peg_._611 or 83684_._12_._peg_._616

33. ADPribose ribophosphohydrolase, EC 3.6.1.-, 3.6.1.13, 3.6.1.21
   H2O + ADPribose → AMP + 2 H+ + ribose-5-phosphate  (cytosol)
   Genes: 83684_._12_._peg_._1257 or 83684_._12_._peg_._261

34. ATP:GTP 3'-diphosphotransferase, EC 2.7.6.5
   ATP + GTP ⇌ AMP + 2 H+ + Guanosine 5'-triphosphate,3'-diphosphate  (cytosol)
   Genes: 83684_._12_._peg_._741 or (83684_._12_._peg_._1306 or 83684_._12_._peg_._754)

35. ATP diphosphate-lyase (cyclizing; 3',5'-cyclic-AMP-forming), EC 4.6.1.1
   ATP → PPi + H+ + cAMP  (cytosol)
   Genes: 83684_._12_._peg_._1307 or 83684_._12_._peg_._1307

36. 2',3'-Cyclic AMP 3'-nucleotidohydrolase, EC 3.1.4.16
   H2O + 2',3'-Cyclic AMP → H+ + 3'-AMP  (cytosol)
   Genes: 83684_._12_._peg_._1091

37. 2',3'-Cyclic GMP 3'-nucleotidohydrolase, EC 3.1.4.16
   H2O + 2',3'-Cyclic GMP → H+ + Gp  (cytosol)
   Genes: 83684_._12_._peg_._1091

38. ATP:carbamate phosphotransferase, EC 2.7.2.2
   ATP + CO2 + NH3 ⇌ ADP + 2 H+ + Carbamoylphosphate  (cytosol)
   Genes: 83684_._12_._peg_._1579

39. 5-Hydroxyisourate amidohydrolase, EC 3.5.2.17
   H2O + 5-Hydroxyisourate → H+ + 5-Hydroxy-2-oxo-4-ureido-2,5-dihydro-1H-imidazole-5-carboxylate  (cytosol)
   Genes: 83684_._12_._peg_._1406

40. rxn04457
   5-Hydroxy-2-oxo-4-ureido-2,5-dihydro-1H-imidazole-5-carboxylate → CO2 + (R)-Allantoin  (cytosol)

41. 2'-Deoxyadenosine 5'-triphosphate:oxydized-thioredoxin 2'-oxidoreductase, EC 1.17.4.2
   ATP + trdrd → H2O + dATP + trdox  (cytosol)
   Genes: 83684_._12_._peg_._934

42. 2'-Deoxyguanosine 5'-monophosphate phosphohydrolase, EC 3.1.3.5
   H2O + dGMP → Phosphate + Deoxyguanosine  (cytosol)
   Genes: 83684_._12_._peg_._1049

43. ATP:deoxyguanosine 5'-phosphotransferase, EC 2.7.1.113
   ATP + Deoxyguanosine ⇌ ADP + H+ + dGMP  (cytosol)
   Genes: ((83684_._12_._peg_._1596 or 83684_._12_._peg_._1597) and (83684_._12_._peg_._1596 or 83684_._12_._peg_._1597)) or (83684_._12_._peg_._1596 or 83684_._12_._peg_._1597)

44. ATP:(d)GMP phosphotransferase, EC 2.7.4.12, 2.7.4.8
   ATP + H+ + dGMP ⇌ ADP + dGDP  (cytosol)
   Genes: 83684_._12_._peg_._643 or 83684_._12_._peg_._643

45. ATP:deoxyadenosine 5'-phosphotransferase, EC 2.7.1.76
   ATP + Deoxyadenosine ⇌ ADP + H+ + dAMP  (cytosol)
   Genes: (83684_._12_._peg_._1596 or 83684_._12_._peg_._1597) and (83684_._12_._peg_._1596 or 83684_._12_._peg_._1597)

46. ATP:dAMP phosphotransferase, EC 2.7.4.11, 2.7.4.3
   ATP + H+ + dAMP ⇌ ADP + dADP  (cytosol)
   Genes: 83684_._12_._peg_._82

47. 2'-Deoxyadenosine 5'-monophosphate phosphohydrolase, EC 3.1.3.5
   H2O + dAMP → Phosphate + Deoxyadenosine  (cytosol)
   Genes: 83684_._12_._peg_._1049

48. Deoxyadenosine aminohydrolase, EC 3.5.4.4
   H2O + H+ + Deoxyadenosine → NH3 + Deoxyinosine  (cytosol)
   Genes: 83684_._12_._peg_._595 or 83684_._12_._peg_._596

Subsystem: Purine metabolism